Sphingolipid metabolism in Bacillus cereus BAG6O 1
Subsystem of AGORA2 Bacillus cereus BAG6O 1, a genome-scale metabolic model of Bacillus cereus BAG6O 1, version 2.01. It holds 6 reactions and 12 genes.

- N-Acetyl-D-galactosaminyl-1,4-beta-N-acetylneuraminyl-2,3-alpha-D- galactosyl-1,4-beta-D-glucosylceramide + H2O <-> N-acetylneuraminate + GA2 in the cytosol. N-Acetyl-D-galactosaminyl-(N-acetylneuraminyl)-D-galactosyl-D-glucosylceramide Hydrolase, encoded by IEK_RS22030 or IEK_RS12600.
- beta-D-Galactosyl-1,4-beta-D-glucosylceramide + N-acetylneuraminate <-> alpha-N-acetylneuraminosyl-(2->3)-beta-D-galactosyl-(1->4)-beta-D-glucosylceramide(1-) + H2O in the cytosol. (N-Acetylneuraminyl)-D-galactosyl-D-glucosylceramide hydrolase, encoded by IEK_RS12600 or IEK_RS22030.
- beta-D-Galactosyl-1,4-beta-D-glucosylceramide + H2O <-> D-Galactose + D-glucosyl-N-acylsphingosine in the cytosol. beta-D-Galactosyl-1,4-beta-D-glucosylceramide galactohydrolase, encoded by IEK_RS25230 or IEK_RS25195 or IEK_RS16630 or IEK_RS14555.
- beta-D-Galactosyl-1,4-beta-D-glucosylceramide + H2O <-> beta D-Galactose + D-glucosyl-N-acylsphingosine in the cytosol. beta-D-Galactosyl-1,4-beta-D-glucosylceramide galactohydrolase, encoded by IEK_RS25195 or IEK_RS14555 or IEK_RS16630 or IEK_RS25230.
- H2O + sphingomyelin betaine -> choline phosphate(1-) + N-acylsphingosine + H+ in the cytosol. Sphingomyelin Phosphodiesterase (EC 3.1.4.12), encoded by IEK_RS09455 or IEK_RS13815 or WP_002038889.1 or WP_000748632.1 or IEK_RS07080 or WP_001075251.1.
- N-acetylneuraminosyl-D-galactosyl-N-acetyl-D-galactosaminyl-(N-acetylneuraminosyl)-D-galactosyl-D-glucosylceramide dianion + H2O -> N-acetylneuraminate + ganglioside GM1 in the cytosol. Sialidase, Cytosol (Neu2), encoded by IEK_RS22030 or IEK_RS12600.